Lactobacillus paraplantarum L-ZS9 (Tjmoutinho/Lactobacillus): Glycine, serine and threonine metabolism
Organism: Lactiplantibacillus paraplantarum
19 reactions and 29 genes.
The model file names no subsystems; reactions are grouped by the subsystem or pathway that their identifiers have in BiGG, VMH, KEGG or MetaCyc, so a group may be only a fragment of its pathway.

1. ATP:L-aspartate 4-phosphotransferase (rxn00337_c), EC 2.7.2.4
   ATP + L-Aspartate ⇌ ADP + 4-Phospho-L-aspartate  (cytosol)
   Genes: (60520_._3_._peg_._1886 or 60520_._3_._peg_._2630) or 60520_._3_._peg_._1721

2. L-Aspartate-4-semialdehyde:NADP+ oxidoreductase (phosphorylating) (rxn01643_c), EC 1.2.1.11
   NADPH + H+ + 4-Phospho-L-aspartate → NADP + Phosphate + L-Aspartate4-semialdehyde  (cytosol)
   Genes: 60520_._3_._peg_._2827 or 60520_._3_._peg_._2827

3. L-Homoserine:NAD+ oxidoreductase (rxn01301_c), EC 1.1.1.3
   NAD + L-Homoserine ⇌ NADH + H+ + L-Aspartate4-semialdehyde  (cytosol)
   Genes: (60520_._3_._peg_._2801 or 60520_._3_._peg_._520) or (60520_._3_._peg_._2801 or 60520_._3_._peg_._520)

4. L-Homoserine:NADP+ oxidoreductase (rxn01302_c), EC 1.1.1.3
   NADP + L-Homoserine ⇌ NADPH + H+ + L-Aspartate4-semialdehyde  (cytosol)
   Genes: (60520_._3_._peg_._2801 or 60520_._3_._peg_._520) or (60520_._3_._peg_._2801 or 60520_._3_._peg_._520)

5. ATP:(R)-glycerate 3-phosphotransferase (rxn01102_c), EC 2.7.1.31
   ATP + Glycerate ⇌ ADP + H+ + 3-Phosphoglycerate  (cytosol)
   Genes: 60520_._3_._peg_._1084

6. 3-Phospho-D-glycerate:NAD+ 2-oxidoreductase (rxn01101_c), EC 1.1.1.95
   NAD + 3-Phosphoglycerate ⇌ NADH + H+ + 3-Phosphonooxypyruvate  (cytosol)
   Genes: 60520_._3_._peg_._1509 or 60520_._3_._peg_._195 or 60520_._3_._peg_._664

7. 3-Phosphoserine:2-oxoglutarate aminotransferase (rxn02914_c), EC 2.6.1.52
   2-Oxoglutarate + phosphoserine ⇌ L-Glutamate + 3-Phosphonooxypyruvate  (cytosol)
   Genes: 60520_._3_._peg_._665

8. ATP:L-homoserine O-phosphotransferase (rxn01300_c), EC 2.7.1.39
   ATP + L-Homoserine ⇌ ADP + H+ + O-Phospho-L-homoserine  (cytosol)
   Genes: 60520_._3_._peg_._519

9. O-phospho-L-homoserine phosphate-lyase (adding water;L-threonine-forming) (rxn01069_c), EC 4.2.3.1, 4.2.99.2
   H2O + O-Phospho-L-homoserine → Phosphate + L-Threonine  (cytosol)
   Genes: 60520_._3_._peg_._160

10. L-Arginine:glycine amidinotransferase (rxn00404_c), EC 2.1.4.1
   Glycine + L-Arginine ⇌ Ornithine + Glycocyamine  (cytosol)
   Genes: 60520_._3_._peg_._2209 or 60520_._3_._peg_._2217 or 60520_._3_._peg_._2850

11. rxn12191 (rxn12191_c), EC 1.1.1.-, 1.1.1.1
   NADP + Choline ⇌ NADPH + H+ + Betaine aldehyde  (cytosol)
   Genes: 60520_._3_._peg_._146 or 60520_._3_._peg_._2161 or 60520_._3_._peg_._2437 or 60520_._3_._peg_._871

12. choline dehydrogenase (rxn10770_c), EC 1.1.1.1
   NAD + Choline ⇌ NADH + H+ + Betaine aldehyde  (cytosol)
   Genes: 60520_._3_._peg_._146 or 60520_._3_._peg_._2161 or 60520_._3_._peg_._2437 or 60520_._3_._peg_._871

13. L-cystathionine cysteine-lyase (deaminating; 2-oxobutanoate-forming) (rxn00742_c), EC 4.4.1.1
   H2O + Cystathionine → NH3 + L-Cysteine + 2-Oxobutyrate  (cytosol)
   Genes: 60520_._3_._peg_._699

14. L-serine hydro-lyase (adding hydrogen sulfide, L-cysteine-forming) (rxn05909_c), EC 4.2.1.22
   L-Serine + H+ + H2S ⇌ H2O + L-Cysteine  (cytosol)
   Genes: 60520_._3_._peg_._700

15. D-serine ammonia-lyase (rxn00166_c), EC 4.3.1.18
   D-Serine → NH3 + Pyruvate  (cytosol)
   Genes: 60520_._3_._peg_._183

16. L-serine ammonia-lyase (rxn00165_c), EC 4.2.1.13, 4.3.1.17, 4.3.1.19
   L-Serine → NH3 + Pyruvate  (cytosol)
   Genes: 60520_._3_._peg_._1747 and 60520_._3_._peg_._1748

17. 5,10-Methylenetetrahydrofolate:glycine hydroxymethyltransferase (rxn00692_c), EC 2.1.2.1
   H2O + Glycine + 5-10-Methylenetetrahydrofolate ⇌ L-Serine + Tetrahydrofolate  (cytosol)
   Genes: 60520_._3_._peg_._2687

18. L-serine hydro-lyase [adding 1-C-(indol-3-yl)glycerol 3-phosphate; L-tryptophan and glyceraldehyde-3-phosphate-forming] (rxn01964_c), EC 4.2.1.20
   L-Serine + Indoleglycerol phosphate → H2O + L-Tryptophan + Glyceraldehyde3-phosphate  (cytosol)
   Genes: 60520_._3_._peg_._2433 and 60520_._3_._peg_._2434

19. S-aminomethyldihydrolipoylprotein:(6S)-tetrahydrofolate aminomethyltransferase (ammonia-forming) (rxn06600_c), EC 2.1.2.10
   Tetrahydrofolate + S-Aminomethyldihydrolipoylprotein → NH3 + 5-10-Methylenetetrahydrofolate + Dihydrolipolprotein  (cytosol)
   Genes: 60520_._3_._peg_._2936